TBepi3256Balanced (celawson87/reverseEcology): Histidine Biosynthesis
Organism: an organism or community that the file does not name
6 reactions and 6 genes.

- H2O + L-histidinol-phosphate -> H+ + Phosphate + L-Histidinol in the cytoplasm. L-Histidinol-phosphate phosphohydrolase (EC 3.1.3.15), encoded by kb|g.236059.CDS.1051.
- NAD + L-Histidinol <-> H+ + NADH + L-Histidinal in the cytoplasm. L-Histidinol:NAD+ oxidoreductase (EC 1.1.1.23), encoded by kb|g.236059.CDS.1565.
- NAD + H2O + L-Histidinal -> 2 H+ + NADH + L-Histidine in the cytoplasm. L-Histidinal:NAD+ oxidoreductase (EC 1.1.1.23), encoded by kb|g.236059.CDS.1565.
- D-erythro-imidazol-glycerol-phosphate -> H2O + imidazole acetol-phosphate in the cytoplasm. D-erythro-1-(Imidazol-4-yl)glycerol 3-phosphate hydro-lyase (EC 4.2.1.19), encoded by kb|g.236059.CDS.1567.
- PPi + Phosphoribosyl-ATP -> ATP + PRPP in the cytoplasm. 1-(5-Phospho-D-ribosyl)-ATP:pyrophosphate phosphoribosyl-transferase (EC 2.4.2.17), encoded by kb|g.236059.CDS.698.
- H+ + L-Glutamate + AICAR + D-erythro-imidazol-glycerol-phosphate -> L-Glutamine + phosphoribulosylformimino-AICAR-phosphate in the cytoplasm. Imidazole-glycerol-3-phosphate synthase (EC 2.4.2.-, 4.1.3.-, 4.3.2.10), encoded by kb|g.236059.CDS.1570 and kb|g.236059.CDS.1568.

Genes: kb|g.236059.CDS.1051, kb|g.236059.CDS.1565, kb|g.236059.CDS.1567, kb|g.236059.CDS.698, kb|g.236059.CDS.1570, kb|g.236059.CDS.1568